Pentose phosphate pathway in an organism or community that the file does not name
Subsystem of MegaModel for ASV00325;seqs=72251;samples=398 from 1 members (ModelSEED/MicrobiomeNotebooks), a genome-scale metabolic model of an organism or community that the file does not name. It holds 15 reactions and 14 genes.
The model file names no subsystems; reactions are grouped by the subsystem or pathway that their identifiers have in BiGG, VMH, KEGG or MetaCyc, so a group may be only a fragment of its pathway.

1. 2-Deoxy-D-ribose-5-phosphate acetaldehyde-lyase, EC 4.1.2.4
   2-deoxy-D-ribose 5-phosphate(2-) <=> Acetaldehyde + Glyceraldehyde 3-phosphate  (cytosol)
   Genes: ADH74_RS05010 or ADH74_RS13330
   MetaNetX MNXR50871

2. 2-dehydro-3-deoxy-D-gluconate-6-phosphate, EC 4.1.2.14
   2-Dehydro-3-deoxy-D-gluconate 6-phosphate <=> Glyceraldehyde 3-phosphate + Pyruvate  (cytosol)
   Genes: ADH74_RS17275 and ADH74_RS17275
   MetaNetX MNXR55318

3. Transketolase, EC 2.2.1.1
   alpha-D-Ribose 5-phosphate + D-xylulose 5-phosphate(2-) <=> Glyceraldehyde 3-phosphate + Sedoheptulose 7-phosphate  (cytosol)
   Genes: ADH74_RS09795
   MetaNetX MNXR104868

4. Transketolase, EC 2.2.1.1
   D-Erythrose 4-phosphate + D-xylulose 5-phosphate(2-) <=> D-Fructose 6-phosphate + Glyceraldehyde 3-phosphate  (cytosol)
   Genes: ADH74_RS09795
   KEGG R01830; MetaNetX MNXR104869

5. ATPSedoheptulose 7-phosphate 1-phosphotransferase, EC 2.7.1.11
   Sedoheptulose 7-phosphate + ATP => ADP + H+ + Sedoheptulose 1,7-bisphosphate  (cytosol)
   Genes: ADH74_RS07715 or ADH74_RS13860
   MetaNetX MNXR4174

6. Sedoheptulose 1,7-bisphosphate D-glyceraldehyde-3-phosphate-lyase, EC 4.1.2.13
   Sedoheptulose 1,7-bisphosphate <=> Dihydroxyacetone phosphate + D-Erythrose 4-phosphate  (cytosol)
   Genes: ADH74_RS06695
   MetaNetX MNXR2186

7. glucose 6-phosphate dehydrogenase
   D-Glucose 6-phosphate + NADP+ => 6-phospho-D-glucono-1,5-lactone + H+ + NADPH  (cytosol)
   Genes: ADH74_RS09255

8. beta-D-Glucose-6-phosphateNADP+ 1-oxoreductase, EC 1.1.1.49
   beta-D-glucose 6-phosphate + NADP+ <=> 6-phospho-D-glucono-1,5-lactone + H+ + NADPH  (cytosol)
   Genes: ADH74_RS09255
   MetaNetX MNXR2456

9. 6-Phosphogluconolactonase, EC 3.1.1.31
   6-phospho-D-glucono-1,5-lactone + H2O => 6-Phospho-D-gluconate + H+  (cytosol)
   Genes: ADH74_RS09250
   Rhea 12559; KEGG R02035; MetaNetX MNXR102539

10. Phosphogluconate Dehydrogenase, EC 1.1.1.351, 1.1.1.44
   6-Phospho-D-gluconate + NADP+ => CO2 + NADPH + D-ribulose 5-phosphate(2-)  (cytosol)
   Genes: ADH74_RS09260
   Rhea 10119; KEGG R01528; MetaNetX MNXR100389

11. Ribulose 5-Phosphate 3-Epimerase, EC 5.1.3.1
   D-ribulose 5-phosphate(2-) <=> D-xylulose 5-phosphate(2-)  (cytosol)
   Genes: ADH74_RS19015
   KEGG R01529; MetaNetX MNXR104083

12. Ribose-5-Phosphate Isomerase, EC 5.3.1.6
   alpha-D-Ribose 5-phosphate <=> D-ribulose 5-phosphate(2-)  (cytosol)
   Genes: ADH74_RS09800
   MetaNetX MNXR104084

13. phosphogluconate dehydrogenase, NAD-dependent
   6-Phospho-D-gluconate + NAD+ => CO2 + NADH + D-ribulose 5-phosphate(2-)  (cytosol)
   Genes: ADH74_RS09260
   MetaNetX MNXR22552

14. alpha-D-Glucose 6-phosphate ketol-isomerase, EC 5.3.1.9
   D-Glucose 6-phosphate <=> beta-D-glucose 6-phosphate  (cytosol)
   Genes: ADH74_RS08010
   MetaNetX MNXR69084

15. D-Ribulokinase, EC 2.7.1.47
   D-ribulose + ATP => ADP + H+ + D-ribulose 5-phosphate(2-)  (cytosol)
   Genes: ADH74_RS09780

Genes: ADH74_RS05010, ADH74_RS13330, ADH74_RS17275, ADH74_RS06695, ADH74_RS09255, ADH74_RS08010, ADH74_RS09260, ADH74_RS07715, ADH74_RS13860, ADH74_RS09250, ADH74_RS09780, ADH74_RS19015, ADH74_RS09800, ADH74_RS09795